Lysine metabolism in Bacillus thuringiensis serovar pondicheriensis BGSC 4BA1
Subsystem of AGORA2 Bacillus thuringiensis serovar pondicheriensis BGSC 4BA1, a genome-scale metabolic model of Bacillus thuringiensis serovar pondicheriensis BGSC 4BA1, version 2.01. It holds 9 reactions and 9 genes.

reaction | equation | compartment | EC | gene rule | PMID
4-hydroxy-tetrahydrodipicolinate synthase | L-Aspartate 4-semialdehyde + Pyruvate ⇌ 4-hydroxy-tetrahydrodipicolinate + H2O + H+ | cytosol | - | 527029.3.4626.peg | -
4-hydroxy-tetrahydrodipicolinate reductase | 4-hydroxy-tetrahydrodipicolinate + H+ + NADH ⇌ H2O + NAD+ + 2,3,4,5-Tetrahydrodipicolinate | cytosol | - | 527029.3.2219.peg | -
L,L-diaminopimelate aminotransferase (irreversible) | L-glutamate + H2O + H+ + 2,3,4,5-Tetrahydrodipicolinate → LL-2,6-Diaminoheptanedioate + 2-Oxoglutarate | cytosol | - | 527029.3.4811.peg | -
diaminopimelate epimerase | LL-2,6-Diaminoheptanedioate ⇌ meso-2,6-Diaminoheptanedioate | cytosol | 5.1.1.7 | BTHUR0010_RS24285 | -
diaminopimelate decarboxylase | meso-2,6-Diaminoheptanedioate + H+ → CO2 + L-lysine | cytosol | 4.1.1.20 | 527029.3.3811_21.peg | -
Lysine 2,3-aminomutase (EC 5.4.3.2) | L-lysine ⇌ (3S)-3,6-Diaminohexanoate | cytosol | 5.4.3.2 | BTHUR0010_RS10940 | -
lysine decarboxylase | H+ + L-lysine → 1,5-Diaminopentane + CO2 | cytosol | 4.1.1.18 | BTHUR0010_RS19100 | -
Acetyl-L,L-diaminopimelate aminotransferase | 2-Oxoglutarate + N6-Acetyl-LL-2,6-diaminoheptanedioate ⇌ N Acetyl L 2 amino 6 oxopimelate + L-glutamate | cytosol | 2.6.1.- | 527029.3.4810.peg | -
N-acetyl-L,L-diaminopimelate deacetylase irreversible | H2O + N6-Acetyl-LL-2,6-diaminoheptanedioate → LL-2,6-Diaminoheptanedioate + Acetate | cytosol | - | 527029.3.5847_17.peg | -